A KEGG organism pathway
Organism: Metapseudomonas otitidis (Prokaryotes > Bacteria > other Gammaproteobacteria > Metapseudomonas)
Projected from a reference pathway through KEGG orthologs, so not all of it need apply to this organism.

## Reaction sequence 1
1. Sulfate => Adenylyl sulfate. ATP + Sulfate <=> Diphosphate + Adenylyl sulfate (R00529, EC 2.7.7.4). Catalysed by bifunctional enzyme CysN/CysC: cysNC (PtoMrB4_12150); sulfate adenylyltransferase subunit 2: cysD (PtoMrB4_12140); sulfate adenylyltransferase: PtoMrB4_15750.
2. Adenylyl sulfate => 3'-Phosphoadenylyl sulfate. ATP + Adenylyl sulfate <=> ADP + 3'-Phosphoadenylyl sulfate (R00509, EC 2.7.1.25). Catalysed by adenylylsulfate kinase: PtoMrB4_08170; bifunctional enzyme CysN/CysC: cysNC.
3. 3'-Phosphoadenylyl sulfate => Sulfite. Thioredoxin + 3'-Phosphoadenylyl sulfate <=> Thioredoxin disulfide + Sulfite + Adenosine 3',5'-bisphosphate (R02021, EC 1.8.4.8). Catalysed by phosphoadenosine phosphosulfate reductase: PtoMrB4_18500.
4. Sulfite => Hydrogen sulfide. Hydrogen sulfide + 3 NADP+ + 3 H2O <=> Sulfite + 3 NADPH + 3 H+ (R00858, EC 1.8.1.2). Catalysed by sulfite reductase (NADPH) flavoprotein alpha-component: PtoMrB4_11460, PtoMrB4_39770; sulfite reductase (NADPH) hemoprotein beta-component: PtoMrB4_10230, cysI (PtoMrB4_18960).

## Further reactions
- Thiosulfate => Sulfate. Thiosulfate + 5 H2O + 8 Ferricytochrome c <=> 2 Sulfate + 8 Ferrocytochrome c + 10 H+ (R10151). Catalysed by sulfur-oxidizing protein SoxY: PtoMrB4_16690.
- Hydrogen sulfide => L-Cysteine. O-Acetyl-L-serine + Hydrogen sulfide <=> L-Cysteine + Acetate (R00897, EC 2.5.1.47). Catalysed by cysteine synthase: cysK (PtoMrB4_18000), PtoMrB4_37650.

This pathway is Sulfur cycle - Metapseudomonas otitidis.
KEGG pathway poj01320
Class: Pathway map

## Modules complete in this genome
- Cysteine biosynthesis, serine => cysteine (M00021)
- Assimilatory sulfate reduction, sulfate => H2S (M00176)
